SRR9220361.asm1 (Gibbons-Lab/2021_microbiome_course_data): Lysine biosynthesis
Organism: an organism or community that the file does not name
3 reactions and 4 genes.
The model file names no subsystems; reactions are grouped by the subsystem or pathway that their identifiers have in BiGG, VMH, KEGG or MetaCyc, so a group may be only a fragment of its pathway.

1. N-acetyl-L,L-diaminopimelate deacetylase (DAPDA), EC 3.5.1.47
   H2O + N6-Acetyl-LL-2,6-diaminoheptanedioate <=> LL-2,6-Diaminoheptanedioate + Acetate  (cytosol)
   Genes: k141_194_14 or k141_30_3

2. Dihydrodipicolinate reductase (NADH) reversible (DHDPRx_r), EC 1.3.1.26
   2,3-Dihydrodipicolinate + H+ + NADH => NAD+ + 2,3,4,5-Tetrahydrodipicolinate  (cytosol)
   Genes: k141_194_10

3. L-2,3,4,5-tetrahydrodipicolinate N2-acetyltransferase (THPAT), EC 2.3.1.-, 2.3.1.89
   Acetyl-CoA + H2O + 2,3,4,5-Tetrahydrodipicolinate <=> CoA + N-Acetyl-L-2-amino-6-oxopimelate  (cytosol)
   Genes: k141_194_11

Genes: k141_194_14, k141_30_3, k141_194_10, k141_194_11